# Phosphatidylcholine Biosynthesis PC(22:6(4Z,7Z,10Z,13Z,16Z,19Z)/14:1(9Z)) (SMP0166747, PW168416)

Organism: Rattus norvegicus
Category: Metabolite Pathway / Metabolic
Propagated by homology from PW015841

## Summary
Phosphatidylcholines (PC) are a class of phospholipids that incorporate a phosphocholine headgroup into a diacylglycerol backbone. They are the most abundant phospholipid in eukaryotic cell membranes and has both structural and signalling roles. In eukaryotes, there exist two phosphatidylcholine biosynthesis pathways: the Kennedy pathway and the methylation pathway. The Kennedy pathway begins with the direct phosphorylation of free choline into phosphocholine followed by conversion into CDP-choline and subsequently phosphatidylcholine. It is the major synthesis route in animals. The methylation pathway involves the 3 successive methylations of phosphatidylethanolamine to form phosphatidylcholine. The first reaction of the Kennedy pathway involves the cytosol-localized enzyme choline/ethanolamine kinase catalyzing the conversion of choline into phosphocholine. Second, choline-phosphate cytidylyltransferase, localized to the endoplasmic reticulum membrane, catalyzes the conversion of phosphocholine to CDP-choline. Last, choline/ethanolaminephosphotransferase catalyzes phosphatidylcholine biosynthesis from CDP-choline. It requires either magnesium or manganese ions as cofactors. A parallel Kennedy pathway forms phosphatidylethanolamine from ethanolamine - the only difference being a different enzyme, ethanolamine-phosphate cytidylyltransferase, catalyzing the second step. Phosphatidylethanolamine is also synthesized from phosphatidylserine in the mitochondrial membrane by phosphatidylserine decarboxylase. Phosphatidylethanolamine funnels into the methylation pathway in which phosphatidylethanolamine N-methyltransferase (PEMT) then catalyzes three sequential N-methylation steps to convert phosphatidylethanolamine to phosphatidylcholine. PEMT uses S-adenosyl-L-methionine as a methyl donor.

## Proteins
Ethanolamine-phosphate cytidylyltransferase (Pcyt2, Q6AZ30); Ethanolamine-phosphate cytidylyltransferase (Pcyt2, O88637); Phosphatidylethanolamine N-methyltransferase (Pemt, Q08388); Phosphatidylethanolamine N-methyltransferase (Pemt, Q5BK89); Choline-phosphate cytidylyltransferase; Choline/ethanolamine kinase; Choline/EthanolaminePhosphoTransferase

## Genes in the diagram
Pcyt1b, Etnk2, Selenoi, Pisd

## Metabolites
Adenosine diphosphate; Adenosine triphosphate; Carbon dioxide; CDP-Choline; CDP-ethanolamine; Choline; Cytidine monophosphate; Cytidine triphosphate; DG(22:6(4Z,7Z,10Z,13Z,16Z,19Z)/14:1(9Z)/0:0); Ethanolamine; Hydrogen Ion; O-Phosphoethanolamine; PC(22:6(4Z,7Z,10Z,13Z,16Z,19Z)/14:1(9Z)); PE(22:6(4Z,7Z,10Z,13Z,16Z,19Z)/14:1(9Z)); PE-NMe(22:6(4Z,7Z,10Z,13Z,16Z,19Z)/14:1(9Z)); PE-NMe2(22:6(4Z,7Z,10Z,13Z,16Z,19Z)/14:1(9Z)); Phosphorylcholine; PS(22:6(4Z,7Z,10Z,13Z,16Z,19Z)/14:1(9Z)); Pyrophosphate; S-Adenosylhomocysteine; S-Adenosylmethionine

## Reactions among these elements
1. Ethanolamine + Adenosine triphosphate => O-Phosphoethanolamine + Adenosine diphosphate + Hydrogen Ion; catalyst: Choline/ethanolamine kinase (Chka)
2. Cytidine triphosphate + O-Phosphoethanolamine => Pyrophosphate + CDP-ethanolamine; catalyst: Ethanolamine-phosphate cytidylyltransferase (Pcyt2)
3. CDP-ethanolamine + DG(22:6(4Z,7Z,10Z,13Z,16Z,19Z)/14:1(9Z)/0:0) => Cytidine monophosphate + PE(22:6(4Z,7Z,10Z,13Z,16Z,19Z)/14:1(9Z)); catalyst: Choline/ethanolaminephosphotransferase
4. S-Adenosylmethionine + PE(22:6(4Z,7Z,10Z,13Z,16Z,19Z)/14:1(9Z)) => S-Adenosylhomocysteine + PE-NMe(22:6(4Z,7Z,10Z,13Z,16Z,19Z)/14:1(9Z)); catalyst: Phosphatidylethanolamine N-methyltransferase
5. PE-NMe(22:6(4Z,7Z,10Z,13Z,16Z,19Z)/14:1(9Z)) + S-Adenosylmethionine => PE-NMe2(22:6(4Z,7Z,10Z,13Z,16Z,19Z)/14:1(9Z)) + S-Adenosylhomocysteine; catalyst: Phosphatidylethanolamine N-methyltransferase
6. S-Adenosylmethionine + PE-NMe2(22:6(4Z,7Z,10Z,13Z,16Z,19Z)/14:1(9Z)) => S-Adenosylhomocysteine + PC(22:6(4Z,7Z,10Z,13Z,16Z,19Z)/14:1(9Z)); catalyst: Phosphatidylethanolamine N-methyltransferase
7. Choline + Adenosine triphosphate => Phosphorylcholine + Adenosine diphosphate; catalyst: Choline/ethanolamine kinase (Chka)
8. Phosphorylcholine + Cytidine triphosphate + Hydrogen Ion => CDP-Choline + Pyrophosphate; catalyst: Choline-phosphate cytidylyltransferase (Pcyt1a)
9. CDP-Choline + DG(22:6(4Z,7Z,10Z,13Z,16Z,19Z)/14:1(9Z)/0:0) => Cytidine monophosphate + Hydrogen Ion + PC(22:6(4Z,7Z,10Z,13Z,16Z,19Z)/14:1(9Z)); catalyst: Choline/ethanolaminephosphotransferase
10. Phosphorylcholine => CDP-Choline; catalyst: Choline-phosphate cytidylyltransferase A (Pcyt2)
11. PS(22:6(4Z,7Z,10Z,13Z,16Z,19Z)/14:1(9Z)) => PE(22:6(4Z,7Z,10Z,13Z,16Z,19Z)/14:1(9Z)) + Carbon dioxide; catalyst: Phosphatidylserine decarboxylase

## References
PMID 10493918, PMID 15489334, PMID 22673903, PMID 15057822, PMID 15632090